One subsystem of complete metabolite info (LewisLabUCSD/celegans_reconciliation), a genome-scale metabolic model of an organism or community that the file does not name: 5 reactions and 4 genes.

1. Dihydrothymin dehydrogenase (NADP), EC 1.3.1.2
   H+ [mitochondrion] + thymine [cytosol] + NADPH [cytosol] → 5,6-dihydrothymine [cytosol] + NADP+ [extracellular space]
   Genes: dpyd-1
   Note: proteins: C25F6.3

2. Dihydropyrimidinase (dihydrothymine), EC 3.5.2.2
   H2O [cytosol] + 5,6-dihydrothymine [cytosol] ⇌ 3-ureido-isobutyrate [cytosol] + H+ [mitochondrion]
   Genes: (dhp-2) or (dhp-2)
   Note: proteins: C47E12.8

3. Beta-ureidopropionase (D-3-amino-isobutanoate forming), EC 3.5.1.6
   H2O [cytosol] + 3-ureido-isobutyrate [cytosol] + H+ [mitochondrion] ⇌ CO2 [extracellular space] + ammonia [cytosol] + (R)-3-amino-2-methylpropanoate [cytosol]
   Genes: F13H8.7
   Note: proteins: F13H8.7

4. (R)-3-amino-2-methylpropionate--pyruvate aminotransferase, EC 2.6.1.40
   L-alanine [extracellular space] + methylmalonate-semialdehyde [cytosol] → (R)-3-amino-2-methylpropanoate [mitochondrion] + pyruvate [mitochondrion]
   Genes: T09B4.8
   Note: proteins: T09B4.8

5. (R)-3-amino-2-methylpropionate--pyruvate aminotransferase, EC 2.6.1.40
   L-alanine [cytosol] + methylmalonate-semialdehyde [mitochondrion] → (R)-3-amino-2-methylpropanoate [cytosol] + pyruvate [cytosol]
   Genes: T09B4.8
   Note: proteins: T09B4.8

Subsystem: thymine degradation